Cholesterol metabolism in Helicobacter pylori CPY1962
Subsystem of AGORA2 Helicobacter pylori CPY1962, a genome-scale metabolic model of Helicobacter pylori CPY1962, version 2.01. It holds 4 reactions and 3 genes.
Reactions are grouped by the subsystem they have in other AGORA2 strains.

1. Dimethylallyltranstransferase (DMATT), EC 2.5.1.1
   Dimethylallyl diphosphate + Isopentenyl diphosphate => Geranyl diphosphate + Diphosphate  (cytoplasm)
   Genes: AYS26_RS06085 and unknown genes
   Rhea 22411; KEGG R01658; MetaNetX MNXR97512

2. Geranyltranstransferase (GRTT), EC 2.5.1.10
   Geranyl diphosphate + Isopentenyl diphosphate => Farnesyl diphosphate + Diphosphate  (cytoplasm)
   Genes: (unknown gene and AYS26_RS06085 and unknown genes or AYS26_RS06085
   Rhea 19364; KEGG R02003; MetaNetX MNXR99634

3. Farnesyltranstransferase (Trans, Trans, Cis-Geranylgeranyl Diphosphate-Generating) (FT), EC 2.5.1.-
   Farnesyl diphosphate + Isopentenyl diphosphate => Diphosphate + trans,trans,cis-Geranylgeranyl diphosphate  (cytoplasm)
   Genes: AYS26_RS06915
   MetaNetX MNXR99666

4. Squalene epoxidase (nad[c]) (SQLE)
   proton + Nicotinamide adenine dinucleotide - reduced + O2 + squalene => (S)-2,3-epoxysqualene + Water + Nicotinamide adenine dinucleotide  (cytoplasm)
   Genes: WP_000494599.1
   MetaNetX MNXR4898

Genes: AYS26_RS06085, AYS26_RS06915, WP_000494599.1